Pyrimidine catabolism in Rothia aeria F0474
Subsystem of AGORA 1.03 Rothia aeria F0474, a genome-scale metabolic model of Rothia aeria F0474. It holds 3 reactions and 3 genes.

- Cytidine + H2O + H+ -> Ammonium + Uridine in the cytosol. Cytidine Deaminase (EC 3.5.4.5), encoded by g.24422.CDS.1402.
- Deoxycytidine + H2O + H+ -> Deoxyuridine + Ammonium in the cytosol. Deoxycytidine Deaminase (EC 3.5.4.5), encoded by g.24422.CDS.1402.
- dUTP + H2O -> dUMP + H+ + Diphosphate in the cytosol. DUTP Diphosphatase (EC 3.6.1.-, 3.6.1.23, 3.6.1.9), encoded by g.24422.CDS.829 or g.24422.CDS.559.

Genes: g.24422.CDS.1402, g.24422.CDS.829, g.24422.CDS.559